One subsystem of Result_M_acetivorans_iMB745 (ankueken/SCC), a genome-scale metabolic model of Methanosarcina acetivorans C2A: 3 reactions and 2 genes.
The model file names no subsystems; reactions are grouped by the subsystem or pathway that their identifiers have in BiGG, VMH, KEGG or MetaCyc, so a group may be only a fragment of its pathway.

- FMN C17H19N4O9P + H2O → Phosphate + Riboflavin C17H20N4O6 in the cytosol. ACP1(FMN) (EC 3.1.3.102, 3.1.3.2), encoded by MA_RS13795.
- 2 5 Diamino 6 hydroxy 4 5 phosphoribosylamino pyrimidine C9H14N5O8P + H+ + Nicotinamide adenine dinucleotide phosphate - reduced → 2 5 diamino 6 ribitylamino 4 3H pyrimidinone 5 phosphate C9H16N5O8P + Nicotinamide adenine dinucleotide phosphate in the cytosol. 2 5 diamino 6 ribosylamino 4 3H  pyrimidinone 5  phosphate reductase  nadph, encoded by MA_RS21355.
- 2 5 diamino 6 ribitylamino 4 3H pyrimidinone 5 phosphate C9H16N5O8P + H2O + H+ → 5-Amino-6-(5'-phosphoribitylamino)uracil + Ammonium in the cytosol. 2 5 diamino 6 ribitylamino 4 3H  pyrimidinone 5  phosphate deaminase, no gene assigned.

Genes: MA_RS13795, MA_RS21355

Subsystem: Riboflavin metabolism